Model Exported from COBRA Toolbox (Chao-NNU/Pan-genome-sacle-metabolic-model-of-Aspergillus): Reactions with no subsystem (part 3 of 7)
Organism: Aspergillus fumigatus
1238 reactions and 528 genes.

352. 2'-Deoxycytidine diphosphate:oxidized-thioredoxin 2'-oxidoreductase (1.17.4.1) (UF00457_C)
   CDP(3-) + reduced thioredoxin => dCDP(3-) + H2O + oxidized thioredoxin  (cytosol)
   Genes: KAH2072661.1

353. CDP phosphohydrolase (3.6.1.5) (UF01837_C)
   CDP(3-) + H2O => CMP(2-) + H+ + phosphate  (cytosol)
   Genes: KAH2063125.1

354. ATP:CMP phosphotransferase (2.7.4.14|2.7.4.25) (UF01410_C)
   ATP(4-) + CMP(2-) => ADP(3-) + CDP(3-)  (cytosol)
   Genes: KAH2061679.1

355. cytidine-5'-monophosphate phosphohydrolase (3.1.3.5|3.1.3.91) (UF01643_C)
   CMP(2-) + H2O => cytidine + phosphate  (cytosol)
   Genes: KAH2061531.1

356. ATP:cytidine 5'-phosphotransferase (2.7.1.48) (UF01349_C)
   ATP(4-) + cytidine => ADP(3-) + CMP(2-) + H+  (cytosol)
   Genes: KAH2063253.1

357. GTP:cytidine 5'-phosphotransferase (2.7.1.48) (UF01350_C)
   cytidine + GTP(4-) => CMP(2-) + GDP(3-) + H+  (cytosol)
   Genes: KAH2063253.1

358. GTP:pyruvate 2-O-phosphotransferase (2.7.1.40) (UF01343_C)
   GDP(3-) + H+ + phosphonatoenolpyruvate => GTP(4-) + pyruvate  (cytosol)
   Genes: KAH2069964.1

359. GTP:uridine 5'-phosphotransferase (2.7.1.48) (UF01361_C)
   GTP(4-) + uridine => GDP(3-) + H+ + UMP(2-)  (cytosol)
   Genes: KAH2063253.1

360. uracil phosphoribosyltransferas (3.2.2.-) (UF01641_C)
   H2O + UMP(2-) => aldehydo-D-ribose 5-phosphate(2-) + uracil  (cytosol)

361. ATP:D-ribose-5-phosphate diphosphotransferase (2.7.6.1) (UF01462_C)
   ATP(4-) + aldehydo-D-ribose 5-phosphate(2-) => AMP(2-) + H+ + 5-O-phosphonato-alpha-D-ribofuranosyl diphosphate(5-)  (cytosol)
   Genes: KAH2070353.1

362. 5-phosphoribosylamine:diphosphate phospho-D-ribosyltransferase (glutamate-amidating) (2.4.2.14) (UF01125_C)
   L-glutamine zwitterion + H2O + 5-O-phosphonato-alpha-D-ribofuranosyl diphosphate(5-) => L-glutamate + diphosphate(3-) + 5-phospho-beta-D-ribosylaminium(1-)  (cytosol)
   Genes: KAH2074357.1

363. L-glutamate 1-carboxy-lyase (4-aminobutanoate-forming) (4.1.1.15) (UF01881_C)
   L-glutamate => 4-aminobutanoate + CO2  (cytosol)
   Genes: KAH2068171.1

364. D-ribulose 5-phosphate.D-glyceraldehyde 3-phosphate pyridoxal 5'-phosphate-lyase (4.3.3.6) (UF02142_C)
   D-glyceraldehyde 3-phosphate(2-) + L-glutamine zwitterion + aldehydo-D-ribose 5-phosphate(2-) <=> L-glutamate + 3 H2O + H+ + phosphate + pyridoxal 5'-phosphate(2-)  (cytosol)
   Genes: KAH2063387.1

365. L-glutamate:tRNA(Glu) ligase (AMP-forming) (6.1.1.17|6.1.1.24) (UF02252_C)
   ATP(4-) + L-glutamate + tRNA(Glu) => AMP(2-) + Glu-tRNA(Glu) + diphosphate(3-)  (cytosol)
   Genes: KAH2064614.1

366. L-Glutamate:ammonia ligase (ADP-forming) (6.3.1.2) (UF02356_C)
   ATP(4-) + L-glutamate + ammonium => ADP(3-) + L-glutamine zwitterion + H+ + phosphate  (cytosol)
   Genes: KAH2074378.1 or KAH2068922.1

367. (1.4.1.13|1.4.7.1|3.5.1.2|3.5.1.38|4.3.3.6|6.3.4.2|6.3.5.2|6.3.5.4|6.3.5.5) (UF00725_C), EC 1.4.1.14, 4.3.2.10, 6.3.5.13
   L-glutamine zwitterion + H2O => L-glutamate + ammonium  (cytosol)
   Genes: KAH2062158.1

368. 7.8-dihydropteroate:L-glutamate ligase (ADP-forming) (6.3.2.12|6.3.2.17) (UF02361_C)
   ATP(4-) + 7,8-dihydropteroate + L-glutamate => ADP(3-) + dihydrofolate(2-) + H+ + phosphate  (cytosol)
   Genes: KAH2072665.1

369. Tetrahydrofolate:L-glutamate gamma-ligase (ADP-forming) (6.3.2.17) (UF02362_C)
   ATP(4-) + L-glutamate + tetrahydropteroyl di-L-glutamate => ADP(3-) + H+ + tetrahydropteroyltri-L-glutamate(4-) + phosphate  (cytosol)
   Genes: KAH2072795.1

370. Tetrahydrofolate:L-glutamate gamma-ligase (ADP-forming) (6.3.2.17) (UF02363_C)
   ATP(4-) + L-glutamate + (6S)-5,6,7,8-tetrahydrofolate => ADP(3-) + H+ + phosphate + tetrahydropteroyl di-L-glutamate  (cytosol)
   Genes: KAH2072795.1

371. L-glutamate:L-cysteine gamma-ligase (ADP-forming) (6.3.2.2) (UF02364_C)
   ATP(4-) + L-cysteine zwitterion + L-glutamate => ADP(3-) + L-gamma-glutamyl-L-cysteinate(1-) + H+ + phosphate  (cytosol)
   Genes: KAH2071409.1

372. gamma-L-glutamyl-L-cysteine:glycine ligase (ADP-forming) (6.3.2.3) (UF02365_C)
   ATP(4-) + L-gamma-glutamyl-L-cysteinate(1-) + glycine zwitterion => ADP(3-) + reduced glutathione + phosphate  (cytosol)
   Genes: KAH2073720.1

373. glutathione:hydrogen-peroxide oxidoreductase (1.11.1.9) (UF00317_C)
   2 reduced glutathione + hydrogen peroxide => oxidized glutathione + 2 H2O  (cytosol)
   Genes: KAH2063727.1

374. L-Alanine:2-oxoglutarate aminotransferase (2.6.1.2) (UF01209_c)
   L-glutamate + pyruvate => 2-oxoglutarate + L-alanine zwitterion  (cytosol)
   Genes: KAH2069932.1

375. Taurine. 2-oxoglutarate:O2 oxidoreductase (sulfite-forming) (1.14.11.17) (UF00341_C), EC 1.14.11.-
   2-oxoglutarate + dioxygen + taurine zwitterion => ammonioacetaldehyde + CO2 + H+ + sulfite + succinate(2-)  (cytosol)
   Genes: KAH2062580.1 or KAH2071519.1

376. Succinate--adipate CoA-transferase (UF01499_c)
   adipate(2-) + succinyl-CoA <=> adipoyl-CoA(5-) + succinate(2-)  (cytosol)
   Genes: KAH2063290.1

377. L-Alanine:glyoxylate aminotransferase (2.6.1.44) (UF01222_C)
   L-alanine zwitterion + glyoxylate => glycine zwitterion + pyruvate  (cytosol)
   Genes: KAH2074691.1

378. glycine:tRNA(Gly) ligase (AMP-forming) (6.1.1.14) (UF02249_C)
   ATP(4-) + glycine zwitterion + TRNA(Gly) => AMP(2-) + Gly-tRNA(Gly) + diphosphate(3-)  (cytosol)
   Genes: KAH2073786.1

379. 5-Phospho-D-ribosylamine:glycine ligase (ADP-forming) (6.3.4.13) (UF02374_C)
   ATP(4-) + glycine zwitterion + 5-phospho-beta-D-ribosylaminium(1-) => ADP(3-) + N(1)-(5-phospho-D-ribosyl)glycinamide(1-) + H+ + phosphate  (cytosol)
   Genes: KAH2069137.1

380. (2.1.2.-) 0 0 0 0 0 0 0 0 0 0 1 1 1 1 1 0 0 0 0 0 0 0 0 0 0 (UF00847_C)
   ATP(4-) + formate + N(1)-(5-phospho-D-ribosyl)glycinamide(1-) => ADP(3-) + N(2)-formyl-N(1)-(5-phospho-D-ribosyl)glycinamide(2-) + H+ + phosphate  (cytosol)

381. pyruvate carboxy-lyase (acetaldehyde-forming) (4.1.1.1) (UF01871_C)
   H+ + pyruvate => acetaldehyde + CO2  (cytosol)
   Genes: KAH2064796.1 or KAH2063175.1 or KAH2068166.1

382. Acetaldehyde:NAD+ oxidoreductase (1.2.1.3|1.2.1.5) (UF00495_C)
   acetaldehyde + H2O + NAD(1-) => acetate + 2 H+ + NADH(2-)  (cytosol)
   Genes: KAH2061123.1 or KAH2063018.1 or KAH2073132.1 or KAH2061266.1 or KAH2061943.1

383. sn-Glycerol-3-phosphate:NAD+ 2-oxidoreductase (1.1.1.8|1.1.1.94) (UF00267_C)
   glycerone phosphate + H+ + NADH(2-) => sn-glycerol 3-phosphate(2-) + NAD(1-)  (cytosol)
   Genes: KAH2062360.1

384. 4-Hydroxyphenylacetaldehyde:NAD+ oxidoreductase (1.2.1.5|1.2.1.29|1.2.1.53) (UF00523_C)
   (4-hydroxyphenyl)acetaldehyde + H2O + NAD(1-) => (4-hydroxyphenyl)acetate + 2 H+ + NADH(2-)  (cytosol)
   Genes: KAH2061123.1 or KAH2063018.1 or KAH2073132.1 or KAH2061266.1 or KAH2061943.1

385. 4-Hydroxyphenylacetaldehyde:NADP+ oxidoreductase (1.2.1.5) (UF00521_C)
   (4-hydroxyphenyl)acetate + 2 H+ + NADPH(4-) => (4-hydroxyphenyl)acetaldehyde + H2O + NADP(3-)  (cytosol)
   Genes: KAH2061123.1 or KAH2063018.1 or KAH2073132.1 or KAH2061266.1 or KAH2061943.1

386. salicylate.NADH:oxygen oxidoreductase (5-hydroxylating) (1.14.13.-) (UF00358_C)
   H+ + NADH(2-) + dioxygen + salicylate => 2,3-dihydroxybenzoate + H2O + NAD(1-)  (cytosol)

387. 2.3-dihydroxybenzoate carboxy-lyase (4.1.1.46) (UF01904_C)
   2,3-dihydroxybenzoate + H+ => Catechol + CO2  (cytosol)
   Genes: KAH2070368.1

388. Phenylacetaldehyde:NAD+ oxidoreductase (1.2.1.5|1.2.1.39) (UF00524_C)
   H2O + NAD(1-) + phenylacetaldehyde => 2 H+ + NADH(2-) + phenylacetate  (cytosol)
   Genes: KAH2061123.1 or KAH2063018.1 or KAH2073132.1 or KAH2061266.1 or KAH2061943.1

389. (1.14.13.-) (UF00368_C)
   (2-hydroxyphenyl)acetate + H+ + NADH(2-) + dioxygen => H2O + homogentisate + NAD(1-)  (cytosol)

390. S-Adenosyl-L-methionine:uroporphyrin-III C-methyltransferase (1.3.1.76) (UF00608_C)
   dihydrosirohydrochlorin + NAD(1-) => H+ + NADH(2-) + sirohydrochlorin(8-)  (cytosol)
   Genes: KAH2070354.1

391. salicylate.NADH:oxygen oxidoreductase (1-hydroxylating. decarboxylating) (1.14.13.1) (UF00385_C)
   2 H+ + NADH(2-) + dioxygen + salicylate => Catechol + CO2 + H2O + NAD(1-)  (cytosol)
   Genes: KAH2062093.1 or KAH2061500.1

392. N6-(L-1.3-Dicarboxypropyl)-L-lysine:NAD+ oxidoreductase (L-lysine-forming) (1.5.1.7) (UF00778_C)
   H2O + NAD(1-) + L-saccharopinate => 2-oxoglutarate + H+ + L-lysinium + NADH(2-)  (cytosol)
   Genes: KAH2068222.1

393. L-lysine:tRNALys ligase (AMP-forming) (6.1.1.6) (UF02262_C)
   ATP(4-) + L-lysinium + TRNA(Lys) => AMP(2-) + Lys-tRNA(Lys) + diphosphate(3-)  (cytosol)
   Genes: KAH2069945.1

394. L-Proline:NAD+ 5-oxidoreductase (1.5.1.2) (UF00764_C)
   (S)-1-pyrroline-5-carboxylate + 2 H+ + NADH(2-) => NAD(1-) + L-proline zwitterion  (cytosol)
   Genes: KAH2063179.1

395. ATP:NAD+ 2'-phosphotransferase (2.7.1.23) (UF01320_C)
   ATP(4-) + NAD(1-) => ADP(3-) + H+ + NADP(3-)  (cytosol)
   Genes: KAH2070582.1

396. NAD+ phosphohydrolase (3.6.1.9|3.6.1.22) (UF01861_C)
   H2O + NAD(1-) => AMP(2-) + 2 H+ + NMN(-)  (cytosol)
   Genes: KAH2064632.1

397. ATP:nicotinamide-nucleotide adenylyltransferase (2.7.7.1|2.7.7.18) (UF01465_C)
   ATP(4-) + H+ + NMN(-) => NAD(1-) + diphosphate(3-)  (cytosol)
   Genes: KAH2062518.1 or KAH2072444.1

398. trans-cinnamate beta-oxidation, three-step reaction (addition of water, oxidation, cleavage) (4.2.1.17|1.1.1.35|2.3.1.169 (UF01978_C)
   trans-cinnamate(1-) + 2 H2O + NAD(1-) => acetate + benzoate(1-) + 2 H+ + NADH(2-)  (cytosol)
   Genes: KAH2069404.1 or KAH2071114.1 or KAH2073400.1 or KAH2067213.1

399. benzoate.NADPH:oxygen oxidoreductase (2-hydroxylating) (1.14.13.-) (UF00380_C)
   benzoate(1-) + H+ + NADPH(4-) + dioxygen => H2O + NADP(3-) + salicylate  (cytosol)

400. (1.14.13.12) (UF00387_C)
   benzoate(1-) + H+ + NADPH(4-) + dioxygen => 4-hydroxybenzoate + H2O + NADP(3-)  (cytosol)
   Genes: KAH2060770.1

401. ATP:NADH 2'-phosphotransferase (2.7.1.86) (UF01399_C)
   ATP(4-) + NADH(2-) => ADP(3-) + H+ + NADPH(4-)  (cytosol)
   Genes: KAH2073789.1

402. Sphinganine:NADP+ 3-oxidoreductase (1.1.1.102) (UF00044_C)
   3-dehydrosphinganinium(1+) + H+ + NADPH(4-) => NADP(3-) + sphinganine(1+)  (cytosol)
   Genes: KAH2069226.1

403. acyl-CoA:sphingosine N-acyltransferase (2.3.1.24|2.3.1.291) (UF00978_C)
   sphinganine(1+) + tetracosanoyl-CoA => ceramide A (C24) + coenzyme A(4-) + H+  (cytosol)
   Genes: KAH2071546.1 or KAH2064045.1

404. dihydroceramide.ferrocytochrome b5:oxygen oxidoreductase (4.5-dehydrogenating) (1.14.19.17) (UF00439_C)
   ceramide A (C24) + 2 ferrocytochrome b5 + 2 H+ + dioxygen => ceramide B (C24) + 2 ferricytochrome b5 + H2O  (cytosol)
   Genes: KAH2072684.1

405. N-Acylsphingosine amidohydrolase (3.5.1.23) (UF01762_C)
   ceramide A (C24) + H2O => sphinganine(1+) + lignocerate  (cytosol)
   Genes: KAH2068550.1

406. ATP:sphinganine 1-phosphotransferase (2.7.1.91) (UF01401_C)
   ATP(4-) + sphinganine(1+) => ADP(3-) + H+ + sphinganine 1-phosphate  (cytosol)
   Genes: KAH2074830.1

407. 3-sn-phosphatidate phosphohydrolase (3.1.3.4) (UF01636_C)
   H2O + sphinganine 1-phosphate => phosphate + sphinganine(1+)  (cytosol)
   Genes: KAH2066989.1

408. Sphinganine-1-phosphate pamlmitaldehyde-lyase (4.1.2.27) (UF01934_C)
   sphinganine 1-phosphate => O-phosphonatoethanaminium(1-) + hexadecanal  (cytosol)
   Genes: KAH2073442.1

409. CTP:ethanolamine-phosphate cytidylyltransferase (2.7.7.14) (UF01470_C)
   CTP(4-) + O-phosphonatoethanaminium(1-) + H+ => CDP-ethanolamine(1-) + diphosphate(3-)  (cytosol)
   Genes: KAH2064011.1

410. CDPethanolamine:1.2-diacylglycerol ethanolaminephosphotransferase (2.7.8.1) (UF01484_C)
   1,2-diacyl-sn-glycerol + CDP-ethanolamine(1-) => CMP(2-) + H+ + phosphatidylethanolamine zwitterion  (cytosol)
   Genes: KAH2060487.1 or KAH2067842.1

411. phosphatidylethanolamine 2-acylhydrolase (3.1.1.4) (UF01534_C)
   H2O + phosphatidylethanolamine zwitterion => 1-acyl-sn-glycero-3-phosphoethanolamine + fatty acid  (cytosol)
   Genes: KAH2071060.1

412. Phosphatidylethanolamine ethanolaminephosphohydrolase (3.1.4.3) (UF01703_C)
   H2O + phosphatidylethanolamine zwitterion => 1,2-diacyl-sn-glycerol + O-phosphonatoethanaminium(1-) + H+  (cytosol)
   Genes: KAH2070923.1

413. acyl-CoA:1.2-diacyl-sn-glycerol O-acyltransferase (2.3.1.20) (UF00969_C)
   1,2-diacyl-sn-glycerol + acyl-CoA + 2 H+ => coenzyme A(4-) + triglyceride  (cytosol)
   Genes: KAH2069580.1

414. long-chain-fatty-acid---CoA ligase (6.2.1.3) (UF02347_C)
   ATP(4-) + coenzyme A(4-) + heptanoate => AMP(2-) + heptanoyl-CoA + diphosphate(3-)  (cytosol)
   Genes: KAH2065771.1 or KAH2061967.1

415. acyl-CoA hydrolase (3.1.2.2|3.1.2.20) (UF01578_C)
   H2O + heptanoyl-CoA => coenzyme A(4-) + H+ + heptanoate  (cytosol)
   Genes: KAH2067046.1

416. long-chain-fatty-acid---CoA ligase (6.2.1.3) (UF02348_C)
   ATP(4-) + coenzyme A(4-) + octanoate => AMP(2-) + octanoyl-CoA(4-) + diphosphate(3-)  (cytosol)
   Genes: KAH2065771.1 or KAH2061967.1

417. acyl-CoA hydrolase (3.1.2.2|3.1.2.20) (UF01586_C)
   H2O + octanoyl-CoA(4-) => coenzyme A(4-) + H+ + octanoate  (cytosol)
   Genes: KAH2067046.1

418. long-chain-fatty-acid---CoA ligase (6.2.1.3) (UF02349_C)
   ATP(4-) + coenzyme A(4-) + nonanoate => AMP(2-) + nonanoyl-CoA + diphosphate(3-)  (cytosol)
   Genes: KAH2065771.1 or KAH2061967.1

419. acyl-CoA hydrolase (3.1.2.2|3.1.2.20) (UF01579_C)
   H2O + nonanoyl-CoA => coenzyme A(4-) + H+ + nonanoate  (cytosol)
   Genes: KAH2067046.1

420. Propanoate:CoA ligase (AMP-forming) (6.2.1.1|6.2.1.17) (UF02271_C)
   ATP(4-) + coenzyme A(4-) + propionate => AMP(2-) + propionyl-CoA(4-) + diphosphate(3-)  (cytosol)
   Genes: KAH2073390.1

421. (2.3.1.7) (UF02876_C)
   L-carnitine + propionyl-CoA(4-) <=> coenzyme A(4-) + O-propanoylcarnitine  (cytosol)
   Genes: KAH2061494.1

422. long-chain-fatty-acid:CoA ligase (AMP-forming) (6.2.1.3) (UF02318_C)
   (9Z)-myristoleate + ATP(4-) + coenzyme A(4-) => (9Z)-tetradecenoyl-CoA + AMP(2-) + diphosphate(3-)  (cytosol)
   Genes: KAH2065771.1 or KAH2061967.1

423. long-chain-fatty-acid:CoA ligase (AMP-forming) (6.2.1.3) (UF02332_C)
   (10E)-heptadecenoate + ATP(4-) + coenzyme A(4-) => (10E)-heptadecenoyl-CoA + AMP(2-) + diphosphate(3-)  (cytosol)
   Genes: KAH2065771.1 or KAH2061967.1

424. long-chain-fatty-acid---CoA ligase (6.2.1.3) (UF02341_C)
   ATP(4-) + coenzyme A(4-) + heptadecanoate => AMP(2-) + heptadecanoyl-CoA + diphosphate(3-)  (cytosol)
   Genes: KAH2065771.1 or KAH2061967.1

425. long-chain-fatty-acid---CoA ligase (6.2.1.3) (UF02343_C)
   arachidate + ATP(4-) + coenzyme A(4-) => AMP(2-) + icosanoyl-CoA(4-) + diphosphate(3-)  (cytosol)
   Genes: KAH2065771.1 or KAH2061967.1

426. long-chain-fatty-acid---CoA ligase (6.2.1.3) (UF02344_C)
   ATP(4-) + behenate + coenzyme A(4-) => AMP(2-) + behenoyl-CoA(4-) + diphosphate(3-)  (cytosol)
   Genes: KAH2065771.1 or KAH2061967.1

427. adipate-CoA ligase (6.2.1.-) (UF02266_c)
   adipate(2-) + ATP(4-) + coenzyme A(4-) => adipoyl-CoA(5-) + AMP(2-) + diphosphate(3-)  (cytosol)

428. triacylglycerol acylhydrolase (3.1.1.3) (UF01528_C)
   H2O + triglyceride => 1,2-diacyl-sn-glycerol + fatty acid  (cytosol)
   Genes: KAH2063004.1

429. CTP:1.2-diacyl-sn-glycerol 3-phosphotransferase (2.7.1.174) (UF01314_C)
   1,2-diacyl-sn-glycerol + CTP(4-) => CDP(3-) + H+ + phosphatidate  (cytosol)
   Genes: KAH2064200.1

430. CTP:phosphatidate cytidyltransferase (2.7.7.41) (UF01478_C)
   CTP(4-) + H+ + phosphatidate => CDP-diacylglycerol(2-) + diphosphate(3-)  (cytosol)
   Genes: KAH2065297.1

431. CDP-diacylglycerol:myo-inositol 3-phosphatidyltransferase (2.7.8.11) (UF01485_C)
   CDP-diacylglycerol(2-) + myo-Inositol => CMP(2-) + H+ + 1-phosphatidyl-1D-myo-inositol(1-)  (cytosol)
   Genes: KAH2073944.1

432. ATP:1-phosphatidyl-1D-myo-inositol 3-phosphotransferase (2.7.1.137|2.7.1.154) (UF01295_C), EC 2.7.11.1
   ATP(4-) + 1-phosphatidyl-1D-myo-inositol(1-) => ADP(3-) + H+ + 1-phosphatidyl-1D-myo-inositol 3-phosphate(3-)  (cytosol)
   Genes: KAH2060797.1

433. ATP:1-phosphatidyl-1D-myo-inositol-3-phosphate 5-phosphotransferase (2.7.1.150) (UF01299_C)
   ATP(4-) + 1-phosphatidyl-1D-myo-inositol 3-phosphate(3-) => ADP(3-) + H+ + 1-phosphatidyl-1D-myo-inositol 3,5-bisphosphate(5-)  (cytosol)
   Genes: KAH2069963.1

434. phosphatidylinositol 3.5-bisphosphate 5-phosphatase (3.1.3.-) (UF01611_C)
   H2O + 1-phosphatidyl-1D-myo-inositol 3,5-bisphosphate(5-) => phosphate + 1-phosphatidyl-1D-myo-inositol 3-phosphate(3-)  (cytosol)

435. 1-Phosphatidyl-1D-myo-inositol 3-phosphate 3-phosphohydrolase (3.1.3.64|3.1.3.67) (UF01662_C)
   H2O + 1-phosphatidyl-1D-myo-inositol 3-phosphate(3-) => phosphate + 1-phosphatidyl-1D-myo-inositol(1-)  (cytosol)
   Genes: KAH2061791.1

436. ATP:1-Phosphatidyl-1D-myo-inositol 4-phosphotransferase (2.7.1.67) (UF01376_C)
   ATP(4-) + 1-phosphatidyl-1D-myo-inositol(1-) => ADP(3-) + H+ + 1-phosphatidyl-1D-myo-inositol 4-phosphate(3-)  (cytosol)
   Genes: KAH2069370.1

437. ATP:1-phosphatidyl-1D-myo-inositol-4-phosphate 5-phosphotransferase (2.7.1.68) (UF01377_C)
   ATP(4-) + 1-phosphatidyl-1D-myo-inositol 4-phosphate(3-) => ADP(3-) + H+ + 1-phosphatidyl-1D-myo-inositol 4,5-bisphosphate(5-)  (cytosol)
   Genes: KAH2067896.1

438. Phosphatidyl-myo-inositol-4.5-bisphosphate 4-phosphohydrolase (3.1.3.36) (UF01634_C)
   H2O + 1-phosphatidyl-1D-myo-inositol 4,5-bisphosphate(5-) => phosphate + 1-phosphatidyl-1D-myo-inositol 4-phosphate(3-)  (cytosol)
   Genes: KAH2063366.1

439. phosphatidyl-myo-inositol-4-phosphate 4-phosphohydrolase (3.1.3.-) (UF01612_C)
   H2O + 1-phosphatidyl-1D-myo-inositol 4-phosphate(3-) => phosphate + 1-phosphatidyl-1D-myo-inositol(1-)  (cytosol)

440. 1-Phosphatidyl-D-myo-inositol inositolphosphohydrolase (3.1.4.3|3.1.4.11|4.6.1.13) (UF01705_C)
   H2O + 1-phosphatidyl-1D-myo-inositol(1-) => 1,2-diacyl-sn-glycerol + H+ + 1D-myo-inositol 1-phosphate  (cytosol)
   Genes: KAH2073309.1

441. (2.7.8.2) (UF01487_C)
   1,2-diacyl-sn-glycerol + CDP-choline(1-) => CMP(2-) + 1,2-diacyl-sn-glycero-3-phosphocholine  (cytosol)
   Genes: KAH2067842.1

442. phosphatidylcholine acylhydrolase (3.1.1.4|3.1.1.5) (UF01535_C), EC 3.1.1.32
   2 H2O + 1,2-diacyl-sn-glycero-3-phosphocholine => 2 fatty acid + sn-glycero-3-phosphocholine + H+  (cytosol)
   Genes: KAH2065866.1

443. sn-Glycero-3-phosphocholine glycerophosphohydrolase (3.1.4.2|3.1.4.46) (UF01701_C)
   sn-glycero-3-phosphocholine + H2O => choline + sn-glycerol 3-phosphate(2-) + H+  (cytosol)
   Genes: KAH2065360.1

444. phosphatidylcholine 2-acylhydrolase (3.1.1.4) (UF01536_C)
   H2O + 1,2-diacyl-sn-glycero-3-phosphocholine => 1-O-acyl-sn-glycero-3-phosphocholine(1+) + fatty acid  (cytosol)
   Genes: KAH2071060.1

445. Acyl-CoA:1-acyl-sn-glycero-3-phosphocholine O-acyltransferase (2.3.1.23) (UF00974_C)
   1-O-acyl-sn-glycero-3-phosphocholine(1+) + acyl-CoA => coenzyme A(4-) + H+ + 1,2-diacyl-sn-glycero-3-phosphocholine  (cytosol)
   Genes: KAH2064940.1

446. phosphatidylcholine phosphatidohydrolase (3.1.4.4) (UF01707_C)
   H2O + 1,2-diacyl-sn-glycero-3-phosphocholine => choline + 2 H+ + phosphatidate  (cytosol)
   Genes: KAH2062634.1

447. (3.1.3.4) (UF01637_C)
   H2O + phosphatidate => 1,2-diacyl-sn-glycerol + phosphate  (cytosol)
   Genes: KAH2066989.1

448. triacylglycerol lipase (3.1.1.3) (UF01527_C)
   1,2-diacyl-sn-glycerol + H2O => 2-monoglyceride + fatty acid  (cytosol)
   Genes: KAH2063004.1

449. acyl-CoA:2-acylglycerol O-acyltransferase (2.3.1.22) (UF00970_C)
   2-monoglyceride + acyl-CoA + 2 H+ => 1,2-diacyl-sn-glycerol + coenzyme A(4-)  (cytosol)
   Genes: KAH2062198.1

450. Phosphatidate 1 g (monounsaturated) transport (UF02456_C)
   2 H+ + phosphatidate => 0.6582 phosphatidate 1 g (monounsaturated)  (cytosol)

451. Phosphocholine 1 g (monounsaturated) transport (UF02459_TCM)
   1,2-diacyl-sn-glycero-3-phosphocholine => 0.7454 Phosphocholine 1 g (monounsaturated)  (cytosol)

452. 1-Acyl-sn-glycero-3-phosphocholine acylhydrolase (3.1.1.5) (UF01541_C)
   1-O-acyl-sn-glycero-3-phosphocholine(1+) + H2O => fatty acid + sn-glycero-3-phosphocholine + H+  (cytosol)
   Genes: KAH2065866.1

453. 1D-myo-inositol 1-phosphate phosphohydrolase (3.1.3.25) (UF01631_C)
   H2O + 1D-myo-inositol 1-phosphate => myo-Inositol + phosphate  (cytosol)
   Genes: KAH2069269.1

454. myo-Inositol:oxygen oxidoreductase (1.13.99.1) (UF00338_C)
   myo-Inositol + dioxygen => D-glucopyranuronate + H2O + H+  (cytosol)
   Genes: KAH2065796.1

455. 1-D-Galactosyl-myo-inositol galactohydrolase (3.2.1.22) (UF01724_C)
   D-galactopyranose + myo-Inositol <=> alpha-D-galactosyl-(1->3)-1D-myo-inositol + H2O  (cytosol)
   Genes: KAH2071835.1 or KAH2071837.1

456. 1-phosphatidyl-1D-myo-inositol 1 gram (monounsaturated) (UF02471_TCM)
   H+ + 1-phosphatidyl-1D-myo-inositol(1-) => 0.8214 1-phosphatidyl-1D-myo-inositol 1 gram (monounsaturated)  (cytosol)

457. CDP-diacylglycerol:L-serine 3-phosphatidyltransferase (2.7.8.8) (UF01494_C)
   CDP-diacylglycerol(2-) + L-serine zwitterion => CMP(2-) + H+ + 3-sn-phosphatidyl-L-serine(1-)  (cytosol)
   Genes: KAH2061929.1

458. 3-sn-phosphatidyl-L-serine(1-) transport (UF02468_TCM)
   H+ + 3-sn-phosphatidyl-L-serine(1-) => 0.7463 phosphoserine 1 g (monounsaturated)  (cytosol)

459. phosphatidylethanolamine zwitterion transport (UF02460_TCM)
   phosphatidylethanolamine zwitterion => 0.7033 phosphatidylethanolamine 1 g (monounsaturated)  (cytosol)

460. glycerol:NADP+ 2-oxidoreductase (glycerone-forming) (1.1.1.156) (UF00060_C)
   dihydroxyacetone + H+ + NADPH(4-) => glycerol + NADP(3-)  (cytosol)
   Genes: KAH2074731.1 or KAH2065795.1 or KAH2063356.1

461. (R)-Pantoate:NADP+ 2-oxidoreductase (1.1.1.169) (UF00062_C)
   2-dehydropantoate + H+ + NADPH(4-) => NADP(3-) + (R)-pantoate  (cytosol)
   Genes: KAH2064175.1 or KAH2067868.1

462. (R)-Pantoate:beta-alanine ligase (AMP-forming) (6.3.2.1) (UF02360_C)
   beta-alanine zwitterion + ATP(4-) + (R)-pantoate => AMP(2-) + H+ + (R)-pantothenate + diphosphate(3-)  (cytosol)
   Genes: KAH2063127.1

463. ATP:pantothenate 4'-phosphotransferase (2.7.1.33) (UF01331_C)
   ATP(4-) + (R)-pantothenate => (R)-4'-phosphonatopantothenate(3-) + ADP(3-) + H+  (cytosol)
   Genes: KAH2067364.1

464. (R)-4'-phosphopantothenate:L-cysteine ligase (ATP-utilizing) (6.3.2.51) (UF02368_C)
   (R)-4'-phosphonatopantothenate(3-) + ATP(4-) + L-cysteine zwitterion => N-[(R)-4-phosphonatopantothenoyl]-L-cysteinate(3-) + AMP(2-) + H+ + diphosphate(3-)  (cytosol)
   Genes: KAH2067368.1

465. N-[(R)-4'-Phosphopantothenoyl]-L-cysteine carboxy-lyase (4.1.1.36) (UF01895_C)
   N-[(R)-4-phosphonatopantothenoyl]-L-cysteinate(3-) + H+ => CO2 + D-pantetheine 4'-phosphate(2-)  (cytosol)
   Genes: KAH2064012.1

466. ATP:pantetheine-4'-phosphate adenylyltransferase (2.7.7.3) (UF01475_C)
   ATP(4-) + H+ + D-pantetheine 4'-phosphate(2-) => 3'-dephospho-CoA(2-) + diphosphate(3-)  (cytosol)
   Genes: KAH2063013.1

467. ATP:dephospho-CoA 3'-phosphotransferase (2.7.1.24) (UF01321_C)
   ATP(4-) + 3'-dephospho-CoA(2-) => ADP(3-) + coenzyme A(4-) + H+  (cytosol)
   Genes: KAH2072464.1

468. L-homoserine:NADP+ oxidoreductase (1.1.1.3) (UF00118_C)
   L-aspartic acid 4-semialdehyde betaine + H+ + NADPH(4-) => L-homoserine zwitterion + NADP(3-)  (cytosol)
   Genes: KAH2068217.1

469. 2,5-diamino-6-(5-phospho-D-ribitylamino)pyrimidin-4(3H)-one:NADP+ 1'-oxidoreductase (1.1.1.302) (UF00120_C)
   2,5-diamino-4-hydroxy-6-(5-phosphonatoribosylamino)pyrimidine + H+ + NADPH(4-) => 2,5-diamino-6-(1-D-ribitylamino)pyrimidin-4(3H)-one 5'-phosphate(2-) + NADP(3-)  (cytosol)
   Genes: KAH2061215.1

470. phenylacetate,[reduced NADPH---hemoprotein reductase]:oxygen oxidoreductase (2-hydroxylating)(1.14.14.54) (UF00369_C)
   H+ + NADPH(4-) + dioxygen + phenylacetate => (2-hydroxyphenyl)acetate + H2O + NADP(3-)  (cytosol)
   Genes: KAH2072497.1

471. L-Aspartate-4-semialdehyde:NADP+ oxidoreductase (phosphorylating) (1.2.1.11) (UF00469_C)
   4-phosphonato-L-aspartic acid(2-) + H+ + NADPH(4-) => L-aspartic acid 4-semialdehyde betaine + NADP(3-) + phosphate  (cytosol)

472. Aldehyde:NADP+ oxidoreductase (1.2.1.5) (UF00522_C)
   2 H+ + NADPH(4-) + phenylacetate => H2O + NADP(3-) + phenylacetaldehyde  (cytosol)
   Genes: KAH2061123.1 or KAH2063018.1 or KAH2073132.1 or KAH2061266.1 or KAH2061943.1

473. (3.1.3.-) (UF01607_C)
   H2O + NADPH(4-) => NADH(2-) + phosphate  (cytosol)

474. (R)-Lactate:NAD+ oxidoreductase (1.1.1.28) (UF00106_c)
   H+ + NADH(2-) + pyruvate => (R)-lactate + NAD(1-)  (cytosol)
   Genes: KAH2074057.1

475. hydroxymethylfurfural reductase (1.1.1.-) (UF00011_C)
   2,5-furandimethanol + NAD(1-) <=> H+ + 5-hydroxymethylfurfural + NADH(2-)  (cytosol)

476. alcohol dehydrogenase (1.1.1.1) (UF00018_C)
   3-methylthiopropanal + H+ + NADH(2-) => methionol + NAD(1-)  (cytosol)
   Genes: KAH2070611.1 or KAH2066117.1 or KAH2069434.1

477. L-iditol:NAD+ 2-oxidoreductase (1.1.1.14) (UF00057_C)
   L-iditol + NAD(1-) <=> H+ + NADH(2-) + L-sorbopyranose  (cytosol)
   Genes: KAH2070190.1 or KAH2074835.1 or KAH2073975.1 or KAH2060716.1

478. xylitol:NAD+ oxidoreductase (1.1.1.307) (UF00124_C)
   H+ + NADH(2-) + D-xylose => NAD(1-) + xylitol  (cytosol)
   Genes: KAH2069122.1

479. L-rhamnose:NAD+ 1-oxidoreductase (1.1.1.378) (UF00233_C)
   NAD(1-) + L-rhamnose => H+ + NADH(2-) + L-rhamnono-1,4-lactone  (cytosol)
   Genes: KAH2069432.1

480. xylitol:NAD+ 2-oxidoreductase (D-xylulose-forming) (1.1.1.9|1.1.1.14) (UF00274_C)
   NAD(1-) + xylitol <=> H+ + NADH(2-) + D-xylulose  (cytosol)
   Genes: KAH2070190.1 or KAH2074835.1 or KAH2073975.1 or KAH2060716.1

481. nitrite:NAD+ oxidoreductase; NADH:nitrate oxidoreductase (1.7.1.2|1.7.1.3) (UF00800_C), EC 1.7.1.1
   H+ + NADH(2-) + nitrate => H2O + NAD(1-) + nitrite  (cytosol)
   Genes: KAH2065053.1

482. xanthine:NAD+ oxidoreductase (1.17.1.4) (UF00452_C)
   H2O + NAD(1-) + 9H-xanthine => 3 H+ + NADH(2-) + Urate C5H4N4O3  (cytosol)
   Genes: KAH2073379.1

483. ammonia:NAD+ oxidoreductase (1.7.1.4|1.7.1.15) (UF00803_C)
   5 H+ + 3 NADH(2-) + nitrite => 2 H2O + 3 NAD(1-) + ammonium  (cytosol)
   Genes: KAH2067195.1

484. Indole-3-acetaldehyde:NAD+ oxidoreductase (1.2.1.3) (UF00489_C)
   H2O + indol-3-ylacetaldehyde + NAD(1-) => 2 H+ + indole-3-acetate + NADH(2-)  (cytosol)
   Genes: KAH2061123.1 or KAH2063018.1 or KAH2073132.1 or KAH2061266.1 or KAH2061943.1

485. 3-Hydroxy-2-methylpropanoate:NAD+ oxidoreductase (1.1.1.31|1.1.1.35) (UF00126_c)
   H+ + (S)-methylmalonate semialdehyde + NADH(2-) => (S)-3-hydroxyisobutyrate + NAD(1-)  (cytosol)
   Genes: KAH2065041.1

486. 3-aminopropanal:NAD+ oxidoreductase (1.2.1.3|1.2.1.5|1.2.1.19) (UF00496_C)
   3-aminopropanal + H2O + NAD(1-) => beta-alanine zwitterion + H+ + NADH(2-)  (cytosol)
   Genes: KAH2061123.1 or KAH2063018.1 or KAH2073132.1 or KAH2061266.1 or KAH2061943.1

487. 4'-apo-beta.psi-carotenal:NAD+ oxidoreductase (1.2.1.82) (UF00535_C)
   4'-apo-beta-carotenal + H2O + NAD(1-) => H+ + NADH(2-) + neurosporaxanthin  (cytosol)
   Genes: KAH2061943.1

488. 4-Aminobutyraldehyde:NAD+ oxidoreductase(1.2.1.3|1.2.1.19|1.2.1.-) (UF00492_c)
   4-ammoniobutanal + H2O + NAD(1-) => 4-aminobutanoate + 3 H+ + NADH(2-)  (cytosol)
   Genes: KAH2061123.1 or KAH2063018.1 or KAH2073132.1 or KAH2061266.1 or KAH2061943.1

489. ammonia:NADP+ oxidoreductase (1.7.1.4) (UF00802_C)
   5 H+ + 3 NADPH(4-) + nitrite => 2 H2O + 3 NADP(3-) + ammonium  (cytosol)
   Genes: KAH2067195.1

490. D-arabinitol:NADP+ oxidoreductase (1.1.1.287) (UF00114_C)
   H+ + NADPH(4-) + D-xylulose => D-arabinitol + NADP(3-)  (cytosol)
   Genes: KAH2069104.1

491. ATP:D-xylulose 5-phosphotransferase (2.7.1.17) (UF01312_C)
   ATP(4-) + D-xylulose => ADP(3-) + H+ + D-xylulose 5-phosphate  (cytosol)
   Genes: KAH2067766.1

492. D-Ribulose-5-phosphate 3-epimerase (5.1.3.1) (UF02158_C)
   D-ribulose 5-phosphate <=> D-xylulose 5-phosphate  (cytosol)
   Genes: KAH2060773.1

493. L-rhamno-1.4-lactone lactonohydrolase (3.1.1.65) (UF01543_C)
   H2O + L-rhamnono-1,4-lactone => H+ + L-rhamnonate  (cytosol)
   Genes: KAH2069433.1

494. D-glucitol:NADP+ oxidoreductase (1.1.1.289) (UF00115_C)
   H+ + NADPH(4-) + L-sorbopyranose => NADP(3-) + D-sorbitol  (cytosol)
   Genes: KAH2067722.1

495. (1.14.13.70) (UF00403_c)
   2 H+ + lanosterol + 3 NADPH(4-) + 3 dioxygen => 4,4-dimethyl-5alpha-cholesta-8,14,24-trien-3beta-ol + formate + 4 H2O + 3 NADP(3-)  (cytosol)
   Genes: KAH2072679.1 or KAH2069368.1

496. 4.4-dimethyl-5a-cholesta-8.24-dien-3b-ol:NADP+ D14-oxidoreductase (1.3.1.70) (UF00602_c)
   4,4-dimethyl-5alpha-cholesta-8,14,24-trien-3beta-ol + H+ + NADPH(4-) => 14-demethyllanosterol + NADP(3-)  (cytosol)
   Genes: KAH2061783.1 or KAH2068764.1

497. squalene.NADPH-hemoprotein:oxygen oxidoreductase (2.3-epoxidizing) (1.14.14.17) (UF00418_c)
   H+ + NADPH(4-) + dioxygen + squalene => (S)-2,3-epoxysqualene + H2O + NADP(3-)  (cytosol)
   Genes: KAH2060955.1

498. (S)-2.3-Epoxysqualene mutase (cyclizing. lanosterol-forming) (5.4.99.7) (UF02236_c)
   (S)-2,3-epoxysqualene => lanosterol  (cytosol)
   Genes: KAH2061298.1

499. sterol O-acyltransferase (2.3.1.26) (UF00984_c)
   acyl-CoA + 2 H+ + lanosterol => coenzyme A(4-) + lanosterol ester  (cytosol)
   Genes: KAH2068589.1

500. sterol estarase (3.1.1.13) (UF01518_c)
   H2O + lanosterol ester => fatty acid + lanosterol  (cytosol)
   Genes: KAH2063004.1

501. NADPH:ferricytochrome oxidoreductase (1.6.2.4) (UF00794_c)
   ferricytochrome c + 2 NADPH(4-) => ferrocytochrome c + H+ + 2 NADP(3-)  (cytosol)
   Genes: KAH2064515.1

502. squalene synthase (2.5.1.21) (UF01156_c)
   2 2-trans,6-trans-farnesyl diphosphate(3-) + H+ + NADPH(4-) => NADP(3-) + 2 diphosphate(3-) + squalene  (cytosol)
   Genes: KAH2073109.1

503. D-arabinitol:NADP+ oxidoreductase (1.1.1.287) (UF00113_C)
   H+ + NADPH(4-) + D-ribulose => D-arabinitol + NADP(3-)  (cytosol)
   Genes: KAH2069104.1

504. xylitol:NADP+ oxidoreductase (1.1.1.307) (UF00125_C), EC 1.1.1.21
   H+ + NADPH(4-) + D-xylose => NADP(3-) + xylitol  (cytosol)
   Genes: KAH2069122.1

505. phenol.NADPH:oxogen oxidoreductase (2-hydroxylating) (1.14.13.7) (UF00402_C)
   H+ + NADPH(4-) + dioxygen + Phenol => Catechol + H2O + NADP(3-)  (cytosol)
   Genes: KAH2061058.1 or KAH2070562.1 or KAH2070260.1

506. nitrite:NADP+ oxidoreductase (1.7.1.2|1.7.1.3) (UF00801_C)
   H+ + NADPH(4-) + nitrate => H2O + NADP(3-) + nitrite  (cytosol)
   Genes: KAH2065053.1

507. S-Adenosyl-L-methionine:uroporphyrin-III C-methyltransferase (4.99.1.4) (UF02155_C)
   iron(2+) + sirohydrochlorin(8-) => 2 H+ + siroheme(8-)  (cytosol)
   Genes: KAH2070354.1

508. pyruvate decarboxylase facilitated (4.1.1.1) (UF01872_C)
   acetaldehyde + H+ + pyruvate => (R)-acetoin + CO2  (cytosol)
   Genes: KAH2064796.1 or KAH2063175.1 or KAH2068166.1

509. 2-deoxy-D-ribose-5-phosphate acetaldehyde-lyase (D-glyceraldehyde-3-phosphate-forming) (4.1.2.4) (UF01936_C)
   acetaldehyde + D-glyceraldehyde 3-phosphate(2-) <=> 2-deoxy-D-ribose 5-phosphate  (cytosol)
   Genes: KAH2070428.1 or KAH2067848.1

510. NoEC (UF02879_C)
   D-5-deoxyribulose 1-phosphate <=> acetaldehyde + glycerone phosphate + 2 H+  (cytosol)

511. Acyl-CoA:glycerone-phosphate O-acyltransferase (2.3.1.42) (UF01032_C)
   acyl-CoA + glycerone phosphate => 1-acylglycerone 3-phosphate + coenzyme A(4-)  (cytosol)
   Genes: KAH2073366.1

512. D-fructose-1.6-bisphosphate D-glyceraldehyde-3-phosphate-lyase (glycerone-phosphate-forming) (4.1.2.13) (UF01924_C)
   beta-D-fructofuranose 1,6-bisphosphate(4-) <=> glycerone phosphate + D-glyceraldehyde 3-phosphate(2-)  (cytosol)
   Genes: KAH2068220.1

513. D-fructose 1-phosphate D-glyceraldehyde-3-phosphate-lyase (4.1.2.13) (UF01925_C)
   D-fructofuranose 1-phosphate(2-) <=> glycerone phosphate + D-glyceraldehyde  (cytosol)
   Genes: KAH2068220.1

514. D-glyceraldehyde-3-phosphate aldose-ketose-isomerase (5.3.1.1) (UF02164_C)
   glycerone phosphate <=> D-glyceraldehyde 3-phosphate(2-)  (cytosol)
   Genes: KAH2065165.1

515. Fructose-6-phosphate aldolase (4.1.2.13) (UF01927_C), EC 4.1.2.-
   beta-D-fructofuranose 6-phosphate(2-) <=> dihydroxyacetone + D-glyceraldehyde 3-phosphate(2-)  (cytosol)

516. ATP:glycerone phosphotransferase (2.7.1.29) (UF01325_C)
   ATP(4-) + dihydroxyacetone => ADP(3-) + glycerone phosphate + H+  (cytosol)
   Genes: KAH2063421.1

517. ATP:D-glyceraldehyde 3-phosphotransferase (2.7.1.28) (UF01324_C)
   ATP(4-) + D-glyceraldehyde => ADP(3-) + D-glyceraldehyde 3-phosphate(2-) + H+  (cytosol)
   Genes: KAH2063421.1

518. Pyruvate:carbon-dioxide ligase (ADP-forming) (6.4.1.1) (UF02387_C)
   ATP(4-) + hydrogencarbonate + pyruvate => ADP(3-) + H+ + oxaloacetate(2-) + phosphate  (cytosol)
   Genes: KAH2072761.1

519. ATP:oxaloacetate carboxy-lyase (transphosphorylating phosphoenolpyruvate-forming) (4.1.1.49) (UF01906_C)
   ATP(4-) + oxaloacetate(2-) => ADP(3-) + CO2 + phosphonatoenolpyruvate  (cytosol)
   Genes: KAH2069937.1

520. oxaloacetate carboxy-lyase (pyruvate-forming) (UF01949_C), EC 4.1.3.17, 4.1.1.3, 1.1.1.38, 1.1.1.40, 4.1.1.112
   H+ + oxaloacetate(2-) => CO2 + pyruvate  (cytosol)
   Genes: KAH2069572.1

521. L-Alanine:tRNA(Ala) ligase (AMP-forming) (6.1.1.7) (UF02263_C)
   L-alanine zwitterion + ATP(4-) + TRNA(Ala) => Ala-tRNA(Ala) + AMP(2-) + diphosphate(3-)  (cytosol)
   Genes: KAH2061369.1

522. L-Isoleucine:2-oxoglutarate aminotransferase (2.6.1.42) (UF01221_c)
   (S)-3-methyl-2-oxopentanoate + L-glutamate => 2-oxoglutarate + L-isoleucine zwitterion  (cytosol)
   Genes: KAH2064032.1 or KAH2060470.1

523. L-Isoleucine:tRNA(Ile) ligase (AMP-forming) (6.1.1.5) (UF02261_C)
   ATP(4-) + L-isoleucine zwitterion + TRNA(Ile) => AMP(2-) + Ile-tRNA(Ile) + diphosphate(3-)  (cytosol)
   Genes: KAH2070254.1

524. L-Valine:2-oxoglutarate aminotransferase (2.6.1.6|2.6.1.42) (UF01230_c)
   3-methyl-2-oxobutanoate + L-glutamate => 2-oxoglutarate + L-valine zwitterion  (cytosol)
   Genes: KAH2064032.1 or KAH2060470.1

525. L-Valine:tRNAVal ligase (AMP-forming) (6.1.1.9) (UF02264_C)
   ATP(4-) + TRNA(Val) + L-valine zwitterion => AMP(2-) + diphosphate(3-) + Val-tRNA(Val)  (cytosol)
   Genes: KAH2066559.1

526. (2.4.2.-|4.1.3.-) (UF01113_C)
   L-glutamine zwitterion + 5-[(5-phospho-1-deoxy-D-ribulos-1-ylimino)methylamino]-1-(5-phospho-beta-D-ribosyl)imidazole-4-carboxamide(4-) => 5-amino-1-(5-phospho-D-ribosyl)imidazole-4-carboxamide(2-) + D-erythro-1-(imidazol-4-yl)glycerol 3-phosphate(2-) + L-glutamate + H+  (cytosol)

527. D-erythro-1-(Imidazol-4-yl)glycerol 3-phosphate hydro-lyase (4.2.1.19) (UF02087_C)
   D-erythro-1-(imidazol-4-yl)glycerol 3-phosphate(2-) => H2O + 3-(imidazol-4-yl)-2-oxopropyl phosphate(2-)  (cytosol)
   Genes: KAH2060735.1

528. L-glutamine:D-fructose-6-phosphate isomerase (deaminating) (2.6.1.16) (UF01204_C)
   beta-D-fructofuranose 6-phosphate(2-) + L-glutamine zwitterion => alpha-D-glucosamine 6-phosphate + L-glutamate  (cytosol)
   Genes: KAH2061685.1

529. D-glucosamine-6-phosphate aminohydrolase (ketol isomerizing) (3.5.99.6) (UF01816_C)
   alpha-D-glucosamine 6-phosphate + H2O => beta-D-fructofuranose 6-phosphate(2-) + ammonium  (cytosol)
   Genes: KAH2066631.1

530. ATP:D-fructose-6-phosphate 1-phosphotransferase (2.7.1.11) (UF01282_C)
   beta-D-fructofuranose 6-phosphate(2-) + UTP(4-) => beta-D-fructofuranose 1,6-bisphosphate(4-) + H+ + UDP(3-)  (cytosol)
   Genes: KAH2061520.1

531. D-Fructose 1.6-bisphosphate 1-phosphohydrolase (3.1.3.11) (UF01618_C)
   beta-D-fructofuranose 1,6-bisphosphate(4-) + H2O => beta-D-fructofuranose 6-phosphate(2-) + phosphate  (cytosol)
   Genes: KAH2073371.1

532. ATP:D-fructose-6-phosphate 1-phosphotransferase (2.7.1.11) (UF01284_C)
   ATP(4-) + beta-D-fructofuranose 6-phosphate(2-) => ADP(3-) + beta-D-fructofuranose 1,6-bisphosphate(4-) + H+  (cytosol)
   Genes: KAH2061520.1